One subsystem of AGORA2 Staphylococcus aureus M1405, a genome-scale metabolic model of Staphylococcus aureus M1405, version 2.01: 33 reactions and 33 genes.

reaction | equation | compartment | EC | gene rule | PMID
6-phospho-beta-glucosidase | Water + Salicin 6-phosphate => 2-(Hydroxymethyl)phenol + D-Glucose 6-phosphate | cytosol | 3.2.1.86 | WWQ_RS05120 | -
alpha-D-Glucose 6-phosphate ketol-isomerase | D-Glucose 6-phosphate <=> beta-D-glucose 6-phosphate | cytosol | 5.3.1.9 | WWQ_RS08370 | -
beta-D-Glucose 6-phosphate ketol-isomerase | beta-D-glucose 6-phosphate <=> D-Fructose 6-phosphate | cytosol | 5.3.1.9 | WWQ_RS08370 | -
Phosphofructokinase | ATP + D-Fructose 6-phosphate => ADP + D-Fructose 1,6-bisphosphate + proton | cytosol | 2.7.1.11 | 1169276.3.1577_22.peg | -
Fructose-Bisphosphate Aldolase | D-Fructose 1,6-bisphosphate <=> Dihydroxyacetone phosphate + Glyceraldehyde 3-phosphate | cytosol | 4.1.2.13 | 1169276.3.2030_5.peg or 1169276.3.2504_4.peg | -
Triose-Phosphate Isomerase | Dihydroxyacetone phosphate <=> Glyceraldehyde 3-phosphate | cytosol | 5.3.1.1 | 1169276.3.695_45.peg | -
Glyceraldehyde-3-Phosphate Dehydrogenase | Glyceraldehyde 3-phosphate + Nicotinamide adenine dinucleotide + hydrogenphosphate <=> 3-Phospho-D-glyceroyl phosphate + proton + Nicotinamide adenine dinucleotide - reduced | cytosol | 1.2.1.12, 1.2.1.59 | - | -
Acylphosphatase | 3-Phospho-D-glyceroyl phosphate + Water => 3-Phospho-D-glycerate + proton + hydrogenphosphate | cytosol | 3.6.1.7 | WWQ_RS10555 | -
Phosphoglycerate Kinase | 3-Phospho-D-glycerate + ATP <=> 3-Phospho-D-glyceroyl phosphate + ADP | cytosol | 2.7.2.3 | 1169276.3.694_30.peg | -
D-Glyceraldehyde-3-phosphate:NADP+ oxidoreductase(phosphorylating) | Glyceraldehyde 3-phosphate + Nicotinamide adenine dinucleotide phosphate + hydrogenphosphate <=> 3-Phospho-D-glyceroyl phosphate + proton + Nicotinamide adenine dinucleotide phosphate - reduced | cytosol | 1.2.1.13, 1.2.1.59 | 1169276.3.1566_15.peg or 1169276.3.1838_12.peg | -
Phosphoglycerate Mutase | D-Glycerate 2-phosphate <=> 3-Phospho-D-glycerate | cytosol | 5.4.2.1, 5.4.2.11, 5.4.2.12 | 1169276.3.2319_33.peg or 1169276.3.696_34.peg | -
Fructose-Bisphosphatase | D-Fructose 1,6-bisphosphate + Water => D-Fructose 6-phosphate + hydrogenphosphate | cytosol | 3.1.3.11 | 1169276.3.2412_9.peg | -
Glucose-6-Phosphate Isomerase | D-Glucose 6-phosphate <=> D-Fructose 6-phosphate | cytosol | 5.3.1.9 | 1169276.3.834_27.peg | -
Phosphoglucomutase | D-Glucose 1-phosphate <=> D-Glucose 6-phosphate | cytosol | 5.4.2.2, 5.4.2.5, 5.4.2.8 | - | -
Salicin 6 phosphate glucohydrolase | Water + Salicin 6-phosphate => 2-(Hydroxymethyl)phenol + beta-D-glucose 6-phosphate | cytosol | 3.2.1.86 | WWQ_RS05120 | -
Arbutin 6-phosphate glucohydrolase | Arbutin 6-phosphate + Water => D-Glucose 6-phosphate + Hydroquinone | cytosol | 3.2.1.86 | WWQ_RS05120 | -
Arbutin 6-phosphate glucohydrolase | Arbutin 6-phosphate + Water => beta-D-glucose 6-phosphate + Hydroquinone | cytosol | 3.2.1.86 | WWQ_RS05120 | -
alcohol dehydrogenase (ethanol) | Ethanol + Nicotinamide adenine dinucleotide <=> Acetaldehyde + proton + Nicotinamide adenine dinucleotide - reduced | cytosol | 1.1.1.1, 1.1.1.71 | WWQ_RS04550 or WWQ_RS06830 | -
Aldehyde Dehydrogenase (Acetaldehyde, NAD) | Acetaldehyde + Water + Nicotinamide adenine dinucleotide => Acetate + 2 proton + Nicotinamide adenine dinucleotide - reduced | cytosol | 1.2.1.3, 1.2.1.5 | WWQ_RS13475 or WWQ_RS14400 | -
Acetyl Coenzyme A Synthetase | Acetate + ATP + Coenzyme A => Acetyl-CoA + AMP + Diphosphate | cytosol | 6.2.1.1 | WWQ_RS12170 | -
pyruvate dehydrogenase (dihydrolipoamide) reversible | S-Acetyldihydrolipoamide + Coenzyme A <=> Acetyl-CoA + dihydrolipoamide | cytosol | 2.3.1.12 | WWQ_RS09020 | -
pyruvate dehydrogenase (dihydrolipoamide dehydrogenase) | dihydrolipoamide + Nicotinamide adenine dinucleotide => proton + lipoamide + Nicotinamide adenine dinucleotide - reduced | cytosol | 1.8.1.4 | WWQ_RS11105 or WWQ_RS09025 or WWQ_RS06775 | -
Thiamin diphosphate carboxylase | Acetaldehyde + Thiamine diphosphate <=> Hydroxy ethyl Thiamin diphosphate | cytosol | - | WWQ_RS04745 | -
aldehyde dehydrogenase D glyceraldehyde NAD | D-Glyceraldehyde + Water + Nicotinamide adenine dinucleotide => D-glycerate + 2 proton + Nicotinamide adenine dinucleotide - reduced | cytosol | - | WWQ_RS14400 or WWQ_RS13475 | -
6-phospho-beta-glucosidase | 6-Phospho-beta-D-glucosyl-(1,4)-D-glucose + Water => D-Glucose 6-phosphate + D-glucose | cytosol | 3.2.1.86 | WWQ_RS05120 | -
aldose 1-epimerase (glucose), reversible | beta D-glucose <=> D-glucose | cytosol | 5.1.3.3 | WWQ_RS15450 | -
Hexokinase (D-Glucose:ATP) | ATP + D-glucose => ADP + D-Glucose 6-phosphate + proton | cytosol | 2.7.1.1, 2.7.1.2 | WWQ_RS11245 | -
Enolase | D-Glycerate 2-phosphate <=> Water + Phosphoenolpyruvate | cytosol | 4.2.1.11 | 1169276.3.697_3.peg | -
Pyruvate Kinase | ADP + proton + Phosphoenolpyruvate => ATP + Pyruvate | cytosol | 2.7.1.40 | 1169276.3.1576_36.peg | -
L-Lactate Dehydrogenase | L-lactate + Nicotinamide adenine dinucleotide <=> proton + Nicotinamide adenine dinucleotide - reduced + Pyruvate | cytosol | 1.1.1.27 | WWQ_RS16750 or WWQ_RS05000 | -
fructose-1-phosphate kinase | ATP + D-Fructose 1-phosphate => ADP + D-Fructose 1,6-bisphosphate + proton | cytosol | 2.7.1.56 | WWQ_RS14760 and WWQ_RS07295 | -
ATPD-glucose 6-phosphotransferase | ATP + beta D-glucose => ADP + beta-D-glucose 6-phosphate + proton | cytosol | 2.7.1.1 | WWQ_RS11245 | -
Phosphofructokinase | ATP + D-Tagatose 6-phosphate => ADP + proton + D-Tagatose 1,6-biphosphate | cytosol | 2.7.1.11 | (WWQ_RS07295 and WWQ_RS14760) or WWQ_RS12000 | -

Subsystem: Glycolysis/gluconeogenesis